Glyoxylate and dicarboxylate metabolism in Escherichia coli DEC15E
Subsystem of AGORA2 Escherichia coli DEC15E, a genome-scale metabolic model of Escherichia coli DEC15E, version 2.01. It holds 20 reactions and 41 genes.

reaction | equation | compartment | EC | gene rule | PMID
2H3OGL: 2-Hydroxy-3-oxoadipate glyoxylate-lyase (carboxylating) | 2-Hydroxy-3-oxoadipate + CO2 ⇌ 2-Oxoglutarate + glyoxylate + H+ | cytosol | - | BD72_RS10950 | -
GLXCL: glyoxalate carboligase | 2 glyoxylate + H+ → 2-Hydroxy-3-oxopropanoate + CO2 | cytosol | 4.1.1.47 | WP_001351514.1 or BD72_RS20995 | -
HPYRI: hydroxypyruvate isomerase | 3-hydroxypyruvate ⇌ 2-Hydroxy-3-oxopropanoate | cytosol | 5.3.1.22 | BD72_RS20990 or BD72_RS08850 or WP_000943556.1 | -
TRSAR: tartronate semialdehyde reductase irreversible | 2-Hydroxy-3-oxopropanoate + H+ + NADH → D-glycerate + NAD+ | cytosol | - | (WP_001303675.1 or BD72_RS20985 or BD72_RS06765 or WP_000765839.1) or (WP_001303675.1 or BD72_RS20985 or WP_000765839.1 or BD72_RS06765) | -
GLYCK2: Glycerate Kinase | ATP + D-glycerate → D-Glycerate 2-phosphate + ADP + H+ | cytosol | 2.7.1.165, 2.7.1.31 | WP_000789751.1 or BD72_RS10300 or BD72_RS14490 | -
TRSARry: tartronate semialdehyde reductase, NADP | 2-Hydroxy-3-oxopropanoate + H+ + NADPH ⇌ D-glycerate + NADP+ | cytosol | 1.1.1.60 | (BD72_RS06765 or WP_000765839.1 or WP_001303675.1 or BD72_RS20985) or (BD72_RS20985 or WP_001303675.1 or WP_000765839.1 or BD72_RS06765) | -
GLXO1: Glyoxylate Oxidase | glyoxylate + H2O + NAD+ → 2 H+ + NADH + oxalate(2-) | cytosol | - | WP_000138620.1 or WP_001075715.1 or WP_000115970.1 or WP_000183978.1 | -
GLXS: Glyoxylate synthase, reversible | CoA + H+ + L-malate ⇌ Acetyl-CoA + glyoxylate + H2O | cytosol | 2.3.3.9 | 868210.3.3639_45.peg or 868210.3.4845_44.peg | -
FDH: Formate Dehydrogenase | Formate + NAD+ → CO2 + NADH | cytosol | 1.2.1.2 | BD72_RS15445 or (BD72_RS15460 or BD72_RS15455) or BD72_RS15450 or BD72_RS15320 or (BD72_RS02660 or BD72_RS02655) or BD72_RS02670 or BD72_RS02665 or BD72_RS02650 | -
GCALDDr: Glycolaldehyde dehydrogenase | glycolaldehyde + H2O + NAD+ ⇌ glycolate + 2 H+ + NADH | cytosol | 1.2.1.21 | BD72_RS15790 | -
GLYCTO1: Glycolate oxidase | glycolate + O2 → glyoxylate + Hydrogen peroxide | cytosol | 1.1.3.15 | WP_000026117.1 or (unknown gene and BD72_RS07490) | -
GLYCTO2: Glycolate oxidase | glycolate + Ubiquinone-8 → glyoxylate + Ubiquinol-8 | cytosol | 1.1.3.15 | BD72_RS07500 and BD72_RS07490 and BD72_RS07495 | -
GLYCTO3: Glycolate oxidase | glycolate + Menaquinone 8 → glyoxylate + Menaquinol 8 | cytosol | 1.1.3.15 | BD72_RS07500 and BD72_RS07495 and BD72_RS07490 | -
GLYCTO4: Glycolate oxidase | 2-Demethylmenaquinone 8 + glycolate → 2-Demethylmenaquinol 8 + glyoxylate | cytosol | 1.1.3.15 | BD72_RS07490 and BD72_RS07495 and BD72_RS07500 | -
LCARS: lacaldehyde reductase (S-propane-1,2-diol forming) | H+ + (S)-lactaldehyde + NADH ⇌ (S)-propane-1,2-diol + NAD+ | cytosol | 1.1.1.77 | (WP_000013588.1 or BD72_RS08565) or (BD72_RS08565 or WP_000013588.1) | -
PGLYCP: Phosphoglycolate Phosphatase | 2-phosphonatoglycolate(3-) + H2O → glycolate + phosphate | cytosol | 3.1.3.18 | BD72_RS05560 or WP_000032689.1 | -
TARCGLYLi: (R,R)-tartrate carboxy-lyase (D-glycerate-forming), irreversible | H+ + L-tartrate → CO2 + D-glycerate | cytosol | - | BD72_RS13725 and BD72_RS13725 | -
TARTD: L(+)-tartrate dehydratase | L-tartrate → H2O + Oxaloacetate | cytosol | 4.2.1.32 | BD72_RS07085 or BD72_RS07090 | -
TARTRDH: tartrate dehydrogenase | NAD+ + L-tartrate ⇌ H+ + NADH + Oxaloglycolate | cytosol | 1.1.1.93 | (BD72_RS13725 and BD72_RS13725) or BD72_RS13725 | -
TARTRDH2: meso-Tartaric acid:NAD+ oxidoreductase | NAD+ + meso-Tartrate ⇌ H+ + NADH + Oxaloglycolate | cytosol | 1.1.1.93 | (BD72_RS13725 and BD72_RS13725) or BD72_RS13725 | -